One subsystem of CA2 (SystemsBioinformatics/pub-data), a genome-scale metabolic model of Pseudomonas putida KT2440: 4 reactions and 5 genes.
The model file names no subsystems; reactions are grouped by the subsystem or pathway that their identifiers have in BiGG, VMH, KEGG or MetaCyc, so a group may be only a fragment of its pathway.

- H+ + Nicotinamide adenine dinucleotide phosphate - reduced + Putrescine + L-Aspartate 4-semialdehyde => H2O + Nicotinamide adenine dinucleotide phosphate + Carboxyspermidine in the cytosol. Carboxyspermidine dehydrogenase (EC 1.5.1.43), encoded by PP_2928. RHEA: 34111;34112;34113;34114
BioCyc: META:RXN-11566
MetaNetX (MNX) Equation: MNXR61032
KEGG Reaction: R09079
- H+ + Carboxyspermidine => CO2 + Spermidine in the cytosol. Carboxynorspermidine decarboxylase (EC 4.1.1.96), encoded by PP_2929. RHEA: 34095;34096;34097;34098
BioCyc: META:RXN-11564
MetaNetX (MNX) Equation: MNXR61034
KEGG Reaction: R09081
- L-Glutamate + N2-Acetyl-L-ornithine <=> N-Acetyl-L-glutamate + Ornithine in the cytosol. Ornithine transacetylase (EC 2.3.1.35), encoded by PP_1346 or PP_2704. BioCyc: META:GLUTAMATE-N-ACETYLTRANSFERASE-RXN
MetaNetX (MNX) Equation: MNXR32051
KEGG Reaction: R02282
RHEA: 15349;15350;15351;15352
UniPathway Reaction: UCR02282;UER00111
- L-Homoserine + O-Phospho-L-serine => L-Serine + O-Phospho-L-homoserine in the cytosol. Phosphoserine:homoserine phosphotransferase, encoded by PP_0259. MetaNetX (MNX) Equation: MNXR84232

Genes: PP_2929, PP_2928, PP_1346, PP_2704, PP_0259

Subsystem: Amino Acid Metabolism